Cell Envelope Biosynthesis in an organism or community that the file does not name
Subsystem of annotated_genome (rafaefarrukh/BSc_Thesis), a genome-scale metabolic model of an organism or community that the file does not name. It holds 3 reactions and 2 genes.
The model file names no subsystems; reactions are grouped by the subsystem or pathway that their identifiers have in BiGG, VMH, KEGG or MetaCyc, so a group may be only a fragment of its pathway.

1. acyl-[acyl-carrier-protein] synthetase  (n-C16:1) (rxn08017_c0), EC 6.2.1.20
   ATP + ACP + hexadecenoate => PPi + AMP + 2 H+ + Hexadecenoyl-ACP  (cytosol)
   Genes: BHNFPM_02001_gene and BHNFPM_01022_gene

2. laurate-[acyl-carrier-protein] ligase (rxn08020_c0), EC 6.2.1.20
   ATP + ddca + ACP => PPi + AMP + H+ + Dodecanoyl-ACP  (cytosol)
   Genes: BHNFPM_02001_gene and BHNFPM_01022_gene

3. acyl-[acyl-carrier-protein] synthetase  (n-C14:1) (rxn08015_c0), EC 6.2.1.20
   ATP + ACP + tetradecenoate => PPi + AMP + 2 H+ + Tetradecenoyl-ACP  (cytosol)
   Genes: BHNFPM_02001_gene and BHNFPM_01022_gene

Genes: BHNFPM_02001_gene, BHNFPM_01022_gene